Biosynthesis of secondary metabolites - Desulfonema limicola (part 2 of 2)
KEGG pathway dli01110
Organism: Desulfonema limicola (Prokaryotes > Bacteria > Thermodesulfobacteriota > Desulfonema)
The steps and any description are KEGG's general ones. This genome's genes are matched to them by orthology.

Further reactions:
- Indoleglycerol phosphate <=> Indole. Indoleglycerol phosphate <=> Indole + D-Glyceraldehyde 3-phosphate (R02340, EC 4.2.1.20). Catalysed by tryptophan synthase alpha chain: trpA; tryptophan synthase beta chain: trpB2; tryptophan synthase beta chain: trpB1.
- L-Methionine <=> S-Adenosyl-L-methionine. Orthophosphate + Diphosphate + S-Adenosyl-L-methionine <=> ATP + L-Methionine + H2O (R00177, EC 2.5.1.6). Catalysed by S-adenosylmethionine synthetase: metK1 (dnl_12340), metK2 (dnl_48380).
- 3-Phosphonopyruvate <=> Phosphonoacetaldehyde. 3-Phosphonopyruvate <=> Phosphonoacetaldehyde + CO2 (R04053, EC 4.1.1.82). Catalysed by phosphonopyruvate decarboxylase: dnl_05850.
- ADP-glucose <=> Amylose. ADP-glucose + Amylose <=> ADP + Amylose (R02421, EC 2.4.1.21). Catalysed by starch synthase: dnl_45460.
- Amylose <=> Starch (R02110, EC 2.4.1.18). Catalysed by 1,4-alpha-glucan branching enzyme: glgB (dnl_17960).
- Chorismate <=> Prephenate (R01715, EC 5.4.99.5). Catalysed by chorismate mutase / prephenate dehydratase: pheA (dnl_38230).
- Prephenate <=> Phenylpyruvate. Prephenate <=> Phenylpyruvate + H2O + CO2 (R01373, EC 4.2.1.51). Catalysed by chorismate mutase / prephenate dehydratase: pheA.
- Phenylpyruvate <=> L-Phenylalanine. L-Phenylalanine + 2-Oxoglutarate <=> Phenylpyruvate + L-Glutamate (R00694, EC 2.6.1.1, 2.6.1.9). Catalysed by aspartate aminotransferase: aspC2 (dnl_37970); histidinol-phosphate aminotransferase: dnl_20540; aspartate aminotransferase: aspC1 (dnl_02830).
- L-Ornithine <=> D-Ornithine (R00672, EC 5.1.1.12). Catalysed by ornithine racemase: dnl_48470.
- L-Arogenate <=> L-Phenylalanine. L-Arogenate <=> L-Phenylalanine + H2O + CO2 (R00691, EC 4.2.1.51). Catalysed by chorismate mutase / prephenate dehydratase: pheA.
- trans,trans-Farnesyl diphosphate <=> di-trans,poly-cis-Undecaprenyl diphosphate. trans,trans-Farnesyl diphosphate + 8 Isopentenyl diphosphate <=> di-trans,poly-cis-Undecaprenyl diphosphate + 8 Diphosphate (R06447, EC 2.5.1.31). Catalysed by undecaprenyl diphosphate synthase: uppS (dnl_48740).
- trans,trans-Farnesyl diphosphate <=> all-trans-Octaprenyl diphosphate. trans,trans-Farnesyl diphosphate + 5 Isopentenyl diphosphate <=> all-trans-Octaprenyl diphosphate + 5 Diphosphate (R09248, EC 2.5.1.90). Catalysed by octaprenyl-diphosphate synthase: dnl_02410.
- S-Farnesyl protein <=> Protein C-terminal S-farnesyl-L-cysteine. S-Farnesyl protein + H2O <=> Protein C-terminal S-farnesyl-L-cysteine + Peptide (R09845, EC 3.4.24.84). Catalysed by STE24 endopeptidase: dnl_40810.
- Acyl-carrier protein + Malonyl-CoA <=> Malonyl-[acyl-carrier protein]. Malonyl-CoA + Acyl-carrier protein <=> CoA + Malonyl-[acyl-carrier protein] (R01626, EC 2.3.1.39). Catalysed by [acyl-carrier-protein] S-malonyltransferase: fabD (dnl_03950).
- Acetate <=> Acetyl-CoA. ATP + Acetate + CoA <=> AMP + Diphosphate + Acetyl-CoA (R00235, EC 6.2.1.1). Catalysed by acetyl-CoA synthetase: acsA1 (dnl_27410), dnl_60400, acsA3 (dnl_60430).
- Propanoyl-CoA + Acetyl-CoA <=> 2-Methylacetoacetyl-CoA. Propanoyl-CoA + Acetyl-CoA <=> CoA + 2-Methylacetoacetyl-CoA (R00927, EC 2.3.1.16). Catalysed by acetyl-CoA acyltransferase: fadA.
- Malonyl-CoA <=> Dodecanoyl-[acyl-carrier protein]. Malonyl-CoA + Acetyl-CoA <=> Dodecanoyl-[acyl-carrier protein] (R11671). Catalysed by 3-oxoacyl-[acyl-carrier protein] reductase: fabG1 (dnl_15420), fabG2 (dnl_16880), fabG3 (dnl_35020); [acyl-carrier-protein] S-malonyltransferase: fabD.
- L-Aspartate <=> Oxaloacetate. L-Aspartate + 2-Oxoglutarate <=> Oxaloacetate + L-Glutamate (R00355, EC 2.6.1.1). Catalysed by aspartate aminotransferase: aspC2; aspartate aminotransferase: aspC1.
- Oxaloacetate <=> Phosphoenolpyruvate. ATP + Oxaloacetate <=> ADP + Phosphoenolpyruvate + CO2 (R00341, EC 4.1.1.49). Catalysed by phosphoenolpyruvate carboxykinase (ATP): pckA (dnl_02690).
- Pyruvate <=> Phosphoenolpyruvate. ATP + Pyruvate + H2O <=> AMP + Phosphoenolpyruvate + Orthophosphate (R00199, EC 2.7.9.2). Catalysed by pyruvate, water dikinase: dnl_19180.
- Pyruvate <=> Phosphoenolpyruvate. ATP + Pyruvate <=> ADP + Phosphoenolpyruvate (R00200, EC 2.7.1.40). Catalysed by pyruvate kinase: pyk (dnl_24940).
- Pyruvate <=> Acetyl-CoA. Pyruvate + CoA + NAD+ <=> Acetyl-CoA + CO2 + NADH + H+ (R00209, EC 1.2.1.104). Catalysed by dihydrolipoyl dehydrogenase: lpdA, dnl_44030.
- Pyruvate <=> Acetyl-CoA. 2 Reduced ferredoxin + Acetyl-CoA + CO2 + 2 H+ <=> 2 Oxidized ferredoxin + Pyruvate + CoA (R01196, EC 1.2.7.1, 1.2.7.11). Catalysed by pyruvate ferredoxin oxidoreductase alpha subunit: porA (dnl_19250); pyruvate ferredoxin oxidoreductase gamma subunit: porC (dnl_21760); 2-oxoglutarate/2-oxoacid ferredoxin oxidoreductase subunit alpha: korA1 (dnl_14120), korA2 (dnl_24330), korA3 (dnl_44340), korA4 (dnl_55100); 2-oxoglutarate/2-oxoacid ferredoxin oxidoreductase subunit beta: korB1 (dnl_14110), korB2 (dnl_24340), korB3 (dnl_44350), korB4 (dnl_55090); pyruvate-ferredoxin/flavodoxin oxidoreductase: por (dnl_28500).
- 4-Coumarate <=> 4-Hydroxystyrene. 4-Coumarate <=> 4-Hydroxystyrene + CO2 (R02952, EC 4.1.1.102). Catalysed by flavin prenyltransferase: dnl_03230.
- (S)-4-Hydroxymandelate <=> 4-Hydroxyphenylglyoxylate. (S)-4-Hydroxymandelate + Oxygen <=> 4-Hydroxyphenylglyoxylate + Hydrogen peroxide (R06633, EC 1.1.3.46). Catalysed by 4-hydroxymandelate oxidase: dnl_38430.
- L-Tyrosine <=> 3-(4-Hydroxyphenyl)pyruvate. L-Tyrosine + 2-Oxoglutarate <=> 3-(4-Hydroxyphenyl)pyruvate + L-Glutamate (R00734, EC 2.6.1.1, 2.6.1.9). Catalysed by aspartate aminotransferase: aspC2; histidinol-phosphate aminotransferase: dnl_20540; aspartate aminotransferase: aspC1.
- Dimethylallyl diphosphate <=> tRNA containing 6-isopentenyladenosine. Dimethylallyl diphosphate + tRNA adenine <=> Diphosphate + tRNA containing 6-isopentenyladenosine (R01122, EC 2.5.1.75). Catalysed by tRNA dimethylallyltransferase: miaA (dnl_11770).
- Chorismate <=> 3-[(1-Carboxyvinyl)oxy]benzoate. Chorismate <=> 3-[(1-Carboxyvinyl)oxy]benzoate + H2O (R10666, EC 4.2.1.151). Catalysed by chorismate dehydratase: dnl_08260.
- 3-[(1-Carboxyvinyl)oxy]benzoate <=> 6-Amino-6-deoxyfutalosine. S-Adenosyl-L-methionine + 3-[(1-Carboxyvinyl)oxy]benzoate + H2O <=> 6-Amino-6-deoxyfutalosine + L-Methionine + HCO3- (R10667, EC 2.5.1.120). Catalysed by aminodeoxyfutalosine synthase: cofH1 (dnl_08230).
- Dehypoxanthine futalosine <=> Cyclic dehypoxanthine futalosine. Dehypoxanthine futalosine + S-Adenosyl-L-methionine <=> Cyclic dehypoxanthine futalosine + 5'-Deoxyadenosine + L-Methionine (R08588, EC 1.21.98.1). Catalysed by cyclic dehypoxanthinyl futalosine synthase: cofH2 (dnl_08240).
- Cyclic dehypoxanthine futalosine <=> 1,4-Dihydroxy-6-naphthoate. Cyclic dehypoxanthine futalosine <=> 1,4-Dihydroxy-6-naphthoate + Glycerone (R08589, EC 4.1.99.29). Catalysed by 5,8-dihydroxy-2-naphthoate synthase: dnl_58570.
- Menaquinone <=> Menaquinol. Menaquinone + H+ + NADH <=> Menaquinol + NAD+ (R02964, EC 1.6.5.2). Catalysed by NAD(P)H dehydrogenase (quinone): dnl_13980.
- 6-Amino-6-deoxyfutalosine <=> Futalosine. 6-Amino-6-deoxyfutalosine + H2O <=> Futalosine + Ammonia (R10695, EC 3.5.4.40). Catalysed by aminodeoxyfutalosine deaminase: dnl_08250.
- Futalosine <=> Dehypoxanthine futalosine. Futalosine + H2O <=> Dehypoxanthine futalosine + Hypoxanthine (R08587, EC 3.2.2.26). Catalysed by futalosine hydrolase: mqnB (dnl_58580).
- Phylloquinol <=> Phylloquinone. Phylloquinone + NADH + H+ <=> Phylloquinol + NAD+ (R03816, EC 1.6.5.2). Catalysed by NAD(P)H dehydrogenase (quinone): dnl_13980.
- 2-Oxoglutarate <=> Succinyl-CoA. 2 Reduced ferredoxin + Succinyl-CoA + CO2 + 2 H+ <=> 2 Oxidized ferredoxin + 2-Oxoglutarate + CoA (R01197, EC 1.2.7.11, 1.2.7.3). Catalysed by 2-oxoglutarate/2-oxoacid ferredoxin oxidoreductase subunit alpha: korA1, korA2, korA3, korA4; 2-oxoglutarate/2-oxoacid ferredoxin oxidoreductase subunit beta: korB1, korB2, korB3, korB4; 2-oxoglutarate ferredoxin oxidoreductase subunit delta: dnl_14130, dnl_24320, dnl_55110; 2-oxoglutarate ferredoxin oxidoreductase subunit gamma: korC1 (dnl_14100), korC2 (dnl_24350), korC3 (dnl_55080).
- 2-Oxoglutarate <=> Succinyl-CoA. 2-Oxoglutarate + CoA + NAD+ <=> Succinyl-CoA + CO2 + NADH + H+ (R08549, EC 1.2.1.105). Catalysed by dihydrolipoyl dehydrogenase: lpdA, dnl_44030; 2-oxoglutarate dehydrogenase E2 component (dihydrolipoamide succinyltransferase): sucB (dnl_08180); multifunctional 2-oxoglutarate metabolism enzyme: sucA (dnl_47770).
- L-Glutamate <=> 2-Oxoglutarate. 2 L-Glutamate + NADP+ <=> L-Glutamine + 2-Oxoglutarate + NADPH + H+ (R00114, EC 1.4.1.13). Catalysed by glutamate synthase (NADPH) large chain: dnl_60540.
- L-Glutamate <=> L-Glutamyl 5-phosphate. ATP + L-Glutamate <=> ADP + L-Glutamyl 5-phosphate (R00239, EC 2.7.2.11). Catalysed by glutamate 5-kinase: proB (dnl_21410).
- L-Glutamate <=> N-Acetyl-L-glutamate. Acetyl-CoA + L-Glutamate <=> CoA + N-Acetyl-L-glutamate (R00259, EC 2.3.1.1). Catalysed by amino-acid N-acetyltransferase: dnl_23360, dnl_51790; glutamate N-acetyltransferase / amino-acid N-acetyltransferase: argJ (dnl_47650).
- N-Acetyl-L-glutamate <=> N-Acetyl-L-glutamate 5-phosphate. ATP + N-Acetyl-L-glutamate <=> ADP + N-Acetyl-L-glutamate 5-phosphate (R02649, EC 2.7.2.8). Catalysed by acetylglutamate kinase: argB (dnl_25760).
- Uroporphyrinogen I <=> Coproporphyrinogen I. Uroporphyrinogen I <=> Coproporphyrinogen I + 4 CO2 (R04972, EC 4.1.1.37). Catalysed by uroporphyrinogen decarboxylase: dnl_43690.
- 3-Phospho-D-glycerate <=> 3-Phospho-D-glyceroyl phosphate. ATP + 3-Phospho-D-glycerate <=> ADP + 3-Phospho-D-glyceroyl phosphate (R01512, EC 2.7.2.3). Catalysed by phosphoglycerate kinase: pgk (dnl_51840).
- 3-Phospho-D-glycerate <=> 3-Phosphonooxypyruvate. 3-Phospho-D-glycerate + NAD+ <=> 3-Phosphonooxypyruvate + NADH + H+ (R01513, EC 1.1.1.95). Catalysed by D-3-phosphoglycerate dehydrogenase / 2-oxoglutarate reductase: serA1 (dnl_18890), serA2 (dnl_49320).
- L-Serine <=> Pyruvate. L-Serine <=> Pyruvate + Ammonia (R00220, EC 4.3.1.19). Catalysed by threonine dehydratase: ilvA (dnl_50020).
- L-Serine <=> O-Phospho-L-serine. O-Phospho-L-serine + H2O <=> L-Serine + Orthophosphate (R00582, EC 3.1.3.3). Catalysed by phosphoserine / homoserine phosphotransferase: dnl_05600.
- O-Phospho-L-serine <=> 3-Phosphonooxypyruvate. O-Phospho-L-serine + 2-Oxoglutarate <=> 3-Phosphonooxypyruvate + L-Glutamate (R04173, EC 2.6.1.52). Catalysed by phosphoserine aminotransferase: serC (dnl_44610).
- 2-(2'-Methylthio)ethylmalic acid <=> 3-(2'-Methylthio)ethylmalic acid (R08620, EC 4.2.1.170). Catalysed by 3-isopropylmalate/(R)-2-methylmalate dehydratase large subunit: leuC.
- 2-Oxo-5-methylthiopentanoic acid <=> Homomethionine. 2-Oxo-5-methylthiopentanoic acid + L-Amino acid <=> Homomethionine + 2-Oxo acid (R08622, EC 2.6.1.-). Catalysed by branched-chain amino acid aminotransferase: dnl_02550, ilvE1, ilvE2.
- 2-Phospho-D-glycerate <=> Phosphoenolpyruvate. 2-Phospho-D-glycerate <=> Phosphoenolpyruvate + H2O (R00658, EC 4.2.1.11). Catalysed by enolase 1/2/3: eno (dnl_40690).
- 2-Phospho-D-glycerate <=> 3-Phospho-D-glycerate (R01518, EC 5.4.2.12). Catalysed by 2,3-bisphosphoglycerate-independent phosphoglycerate mutase: gpmI (dnl_18990).
- Ammonia <=> Carbamoyl phosphate. ATP + Ammonia + HCO3- <=> ADP + Carbamoyl phosphate + H2O (R00150, EC 2.7.2.2). Catalysed by carbamate kinase: arcC (dnl_26350).
- Ammonia <=> L-Glutamine. L-Glutamine + H2O <=> L-Glutamate + Ammonia (R00256, EC 3.5.1.2, 6.3.5.5). Catalysed by carbamoyl-phosphate synthase large subunit: carB1, carB2; carbamoyl-phosphate synthase small subunit: carA; phosphoribosylformylglycinamidine synthase subunit PurQ / glutaminase: dnl_17150.
- L-Proline <=> (S)-1-Pyrroline-5-carboxylate. L-Proline + NAD+ <=> (S)-1-Pyrroline-5-carboxylate + NADH + H+ (R01248, EC 1.5.1.2). Catalysed by pyrroline-5-carboxylate reductase: proC (dnl_13110).
- L-Proline <=> (S)-1-Pyrroline-5-carboxylate. L-Proline + NADP+ <=> (S)-1-Pyrroline-5-carboxylate + NADPH + H+ (R01251, EC 1.5.1.2). Catalysed by pyrroline-5-carboxylate reductase: proC.
- L-Proline <=> (S)-1-Pyrroline-5-carboxylate. L-Proline + Quinone <=> (S)-1-Pyrroline-5-carboxylate + Hydroquinone (R01253, EC 1.5.5.2). Catalysed by RHH-type transcriptional regulator, proline utilization regulon repressor / proline dehydrogenase / delta 1-pyrroline-5-carboxylate dehydrogenase: rocA (dnl_24310).
- ATP + Glycerol <=> ADP + sn-Glycerol 3-phosphate (R00847, EC 2.7.1.30). Catalysed by glycerol kinase: glpK (dnl_03600).
- CDP-diacylglycerol <=> Phosphatidylserine. CDP-diacylglycerol + L-Serine <=> CMP + Phosphatidylserine (R01800, EC 2.7.8.8). Catalysed by CDP-diacylglycerol---serine O-phosphatidyltransferase: dnl_52750.
- Phosphatidylserine <=> Phosphatidylethanolamine. Phosphatidylserine <=> Phosphatidylethanolamine + CO2 (R02055, EC 4.1.1.65). Catalysed by phosphatidylserine decarboxylase: dnl_01890, dnl_43790, psd (dnl_45450).
- Phosphatidate <=> CDP-diacylglycerol. CTP + Phosphatidate <=> Diphosphate + CDP-diacylglycerol (R01799, EC 2.7.7.41). Catalysed by phosphatidate cytidylyltransferase: dnl_48730.
- Phosphatidate <=> 1-Acyl-sn-glycerol 3-phosphate. Phosphatidate + CoA <=> 1-Acyl-sn-glycerol 3-phosphate + Acyl-CoA (R02241, EC 2.3.1.51). Catalysed by 1-acyl-sn-glycerol-3-phosphate acyltransferase: dnl_13280, dnl_26310, dnl_33010.
- 1,2-Diacyl-sn-glycerol <=> Phosphatidate. ATP + 1,2-Diacyl-sn-glycerol <=> ADP + Phosphatidate (R02240, EC 2.7.1.107). Catalysed by diacylglycerol kinase (ATP): dgkA (dnl_21340).
- ADP <=> ATP. ATP + NDP <=> ADP + Nucleoside triphosphate (R00331, EC 2.7.4.6). Catalysed by nucleoside-diphosphate kinase: dnl_61050.
- L-Ornithine <=> L-Glutamate 5-semialdehyde. L-Ornithine + 2-Oxoglutarate <=> L-Glutamate 5-semialdehyde + L-Glutamate (R00667, EC 2.6.1.13). Catalysed by ornithine--oxo-acid transaminase: rocD1 (dnl_11170), rocD2 (dnl_28800).
- L-Glutamate 5-semialdehyde <=> L-Glutamyl 5-phosphate. L-Glutamate 5-semialdehyde + Orthophosphate + NADP+ <=> L-Glutamyl 5-phosphate + NADPH + H+ (R03313, EC 1.2.1.41). Catalysed by glutamate-5-semialdehyde dehydrogenase: proA (dnl_19010).
- N-Acetyl-L-glutamate 5-semialdehyde <=> N-Acetyl-L-glutamate 5-phosphate. N-Acetyl-L-glutamate 5-semialdehyde + Orthophosphate + NADP+ <=> N-Acetyl-L-glutamate 5-phosphate + NADPH + H+ (R03443, EC 1.2.1.38). Catalysed by N-acetyl-gamma-glutamyl-phosphate reductase: argC (dnl_45570).
- L-Ornithine <=> Putrescine. L-Ornithine <=> Putrescine + CO2 (R00670, EC 4.1.1.17). Catalysed by ornithine decarboxylase: dnl_49780.
- S-Adenosylmethioninamine + Putrescine <=> Spermidine. S-Adenosylmethioninamine + Putrescine <=> 5'-Methylthioadenosine + Spermidine (R01920, EC 2.5.1.16). Catalysed by spermidine synthase: speE1 (dnl_49240), speE2 (dnl_49770), dnl_54730.
- sn-Glycerol 3-phosphate <=> Glycerone phosphate. sn-Glycerol 3-phosphate + NAD+ <=> Glycerone phosphate + NADH + H+ (R00842, EC 1.1.1.94). Catalysed by glycerol-3-phosphate dehydrogenase (NAD(P)+): gpsA (dnl_51890).
- sn-Glycerol 3-phosphate <=> Glycerone phosphate. sn-Glycerol 3-phosphate + NADP+ <=> Glycerone phosphate + NADPH + H+ (R00844, EC 1.1.1.94). Catalysed by glycerol-3-phosphate dehydrogenase (NAD(P)+): gpsA.
- sn-Glycerol 3-phosphate <=> Glycerone phosphate. sn-Glycerol 3-phosphate + FAD <=> Glycerone phosphate + FADH2 (R00848, EC 1.1.5.3). Catalysed by glycerol-3-phosphate dehydrogenase: dnl_32490; glycerol-3-phosphate dehydrogenase subunit B: glpB (dnl_32500); glycerol-3-phosphate dehydrogenase subunit C: dnl_19360.
- sn-Glycerol 3-phosphate <=> 1-Acyl-sn-glycerol 3-phosphate. sn-Glycerol 3-phosphate + Acyl-CoA <=> 1-Acyl-sn-glycerol 3-phosphate + CoA (R00851, EC 2.3.1.15). Catalysed by glycerol-3-phosphate O-acyltransferase: plsB (dnl_26450).
- sn-Glycerol 3-phosphate <=> 1-Acyl-sn-glycerol 3-phosphate. Acyl phosphate + sn-Glycerol 3-phosphate <=> 1-Acyl-sn-glycerol 3-phosphate + Orthophosphate (R12241, EC 2.3.1.275). Catalysed by acyl phosphate:glycerol-3-phosphate acyltransferase: plsY (dnl_02640).
- D-Ribulose 5-phosphate <=> D-Xylulose 5-phosphate (R01529, EC 5.1.3.1). Catalysed by ribulose-phosphate 3-epimerase: rpe (dnl_19350).
- 2-Polyprenyl-6-methoxy-1,4-benzoquinone <=> 2-Polyprenyl-3-methyl-6-methoxy-1,4-benzoquinone. 2-Polyprenyl-6-methoxy-1,4-benzoquinone + S-Adenosyl-L-methionine <=> 2-Polyprenyl-3-methyl-6-methoxy-1,4-benzoquinone + S-Adenosyl-L-homocysteine (R08774). Catalysed by demethylmenaquinone methyltransferase / 2-methoxy-6-polyprenyl-1,4-benzoquinol methylase: ubiE1, ubiE.
- D-Fructose 6-phosphate <=> D-Fructose 1,6-bisphosphate. ATP + D-Fructose 6-phosphate <=> ADP + D-Fructose 1,6-bisphosphate (R00756, EC 2.7.1.11). Catalysed by 6-phosphofructokinase 1: pfkA (dnl_12700).
- D-Fructose 1,6-bisphosphate <=> Glycerone phosphate + D-Glyceraldehyde 3-phosphate (R01068, EC 4.1.2.13). Catalysed by fructose-bisphosphate aldolase, class II: dnl_21600.
- D-Glyceraldehyde 3-phosphate <=> Glycerone phosphate (R01015, EC 5.3.1.1). Catalysed by triosephosphate isomerase (TIM): tpiA1 (dnl_08520).
- D-Glyceraldehyde 3-phosphate <=> 3-Phospho-D-glyceroyl phosphate. D-Glyceraldehyde 3-phosphate + Orthophosphate + NAD+ <=> 3-Phospho-D-glyceroyl phosphate + NADH + H+ (R01061, EC 1.2.1.12). Catalysed by glyceraldehyde 3-phosphate dehydrogenase (phosphorylating): gap (dnl_08510), gapB (dnl_49410).
- D-Glyceraldehyde 3-phosphate + D-Fructose 6-phosphate <=> D-Erythrose 4-phosphate + D-Xylulose 5-phosphate. D-Fructose 6-phosphate + D-Glyceraldehyde 3-phosphate <=> D-Erythrose 4-phosphate + D-Xylulose 5-phosphate (R01067, EC 2.2.1.1). Catalysed by transketolase: tkt (dnl_63820).
- D-Glyceraldehyde 3-phosphate + Sedoheptulose 7-phosphate <=> D-Xylulose 5-phosphate + D-Ribose 5-phosphate. Sedoheptulose 7-phosphate + D-Glyceraldehyde 3-phosphate <=> D-Ribose 5-phosphate + D-Xylulose 5-phosphate (R01641, EC 2.2.1.1). Catalysed by transketolase: tkt.
- D-Ribose 5-phosphate <=> 5-Phospho-alpha-D-ribose 1-diphosphate. ATP + D-Ribose 5-phosphate <=> AMP + 5-Phospho-alpha-D-ribose 1-diphosphate (R01049, EC 2.7.6.1). Catalysed by ribose-phosphate pyrophosphokinase: prs (dnl_18930).
- D-Ribose 5-phosphate <=> D-Ribulose 5-phosphate (R01056, EC 5.3.1.6). Catalysed by ribose 5-phosphate isomerase B: rpiB (dnl_17640).
- D-Glyceraldehyde 3-phosphate + Sedoheptulose 7-phosphate <=> D-Erythrose 4-phosphate + D-Fructose 6-phosphate. Sedoheptulose 7-phosphate + D-Glyceraldehyde 3-phosphate <=> D-Erythrose 4-phosphate + D-Fructose 6-phosphate (R08575, EC 2.2.1.2). Catalysed by transaldolase: fsaA (dnl_46230).
- D-Fructose 6-phosphate <=> D-Fructose 1,6-bisphosphate. Diphosphate + D-Fructose 6-phosphate <=> Orthophosphate + D-Fructose 1,6-bisphosphate (R00764, EC 2.7.1.90). Catalysed by diphosphate-dependent phosphofructokinase: dnl_58180.
- 2-Oxoadipate <=> Glutaryl-CoA. 2-Oxoadipate + CoA + NAD+ <=> Glutaryl-CoA + CO2 + NADH + H+ (R01933, EC 1.2.1.-). Catalysed by dihydrolipoyl dehydrogenase: lpdA, dnl_44030; 2-oxoglutarate dehydrogenase E2 component (dihydrolipoamide succinyltransferase): sucB.
- Indole <=> L-Tryptophan. L-Serine + Indole <=> L-Tryptophan + H2O (R00674, EC 4.2.1.20). Catalysed by tryptophan synthase alpha chain: trpA; tryptophan synthase beta chain: trpB2; tryptophan synthase beta chain: trpB1.
- S-Adenosyl-L-methionine <=> S-Adenosylmethioninamine. S-Adenosyl-L-methionine + H+ <=> S-Adenosylmethioninamine + CO2 (R00178, EC 4.1.1.50). Catalysed by S-adenosylmethionine decarboxylase: speH (dnl_49760).
- Isocitrate <=> Oxalosuccinate. Isocitrate + NADP+ <=> Oxalosuccinate + NADPH + H+ (R01899, EC 1.1.1.42). Catalysed by isocitrate dehydrogenase: icd (dnl_32920).
- Oxalosuccinate <=> 2-Oxoglutarate. Oxalosuccinate <=> 2-Oxoglutarate + CO2 (R00268, EC 1.1.1.42). Catalysed by isocitrate dehydrogenase: icd.
- (S)-Malate <=> Fumarate. (S)-Malate <=> Fumarate + H2O (R01082, EC 4.2.1.2). Catalysed by fumarate hydratase, class I: fumA (dnl_45810).
- D-Glucose 1-phosphate <=> alpha-D-Glucose 6-phosphate (R00959, EC 5.4.2.2). Catalysed by phosphoglucomutase: pgm (dnl_39670); phosphomannomutase / phosphoglucomutase: algC.
- alpha-D-Glucose 6-phosphate <=> beta-D-Glucose 6-phosphate (R02739, EC 5.3.1.9). Catalysed by glucose-6-phosphate isomerase: pgi (dnl_18020).
- alpha-D-Glucose 6-phosphate <=> beta-D-Fructose 6-phosphate (R02740, EC 5.3.1.9). Catalysed by glucose-6-phosphate isomerase: pgi.
- alpha-D-Glucose 6-phosphate <=> D-Fructose 6-phosphate (R13199, EC 5.3.1.9). Catalysed by glucose-6-phosphate isomerase: pgi.
- D-Glucose 1-phosphate <=> D-Glucose 6-phosphate (R08639, EC 5.4.2.2). Catalysed by phosphoglucomutase: pgm; phosphomannomutase / phosphoglucomutase: algC.
- D-Glucose 6-phosphate <=> D-Fructose 6-phosphate (R00771, EC 5.3.1.9). Catalysed by glucose-6-phosphate isomerase: pgi.
- 1D-myo-Inositol 3-phosphate <=> myo-Inositol. 1D-myo-Inositol 3-phosphate + H2O <=> myo-Inositol + Orthophosphate (R01187, EC 3.1.3.25). Catalysed by myo-inositol-1(or 4)-monophosphatase: suhB (dnl_26540).
- Starch <=> D-Glucose 1-phosphate. Starch + Orthophosphate <=> Amylose + D-Glucose 1-phosphate (R02111, EC 2.4.1.1). Catalysed by glycogen phosphorylase: glgP (dnl_36800), dnl_45470; 4-alpha-glucanotransferase: dnl_39940.
- Succinate <=> Succinyl-CoA. ATP + Succinate + CoA <=> ADP + Orthophosphate + Succinyl-CoA (R00405, EC 6.2.1.5). Catalysed by succinyl-CoA synthetase alpha subunit: sucD (dnl_16460); succinyl-CoA synthetase beta subunit: sucC (dnl_16470).
- Succinate <=> Fumarate. Quinone + Succinate <=> Hydroquinone + Fumarate (R02164, EC 1.3.5.1). Catalysed by succinate dehydrogenase flavoprotein subunit: sdhA (dnl_24380); succinate dehydrogenase iron-sulfur subunit: sdhB (dnl_24390); succinate dehydrogenase cytochrome b subunit: sdhC (dnl_24370).
- L-Threonine <=> Glycine. L-Threonine <=> Glycine + Acetaldehyde (R00751, EC 4.1.2.48). Catalysed by threonine aldolase: ltaE (dnl_28180).
- L-Threonine <=> 2-Oxobutanoate. L-Threonine <=> 2-Oxobutanoate + Ammonia (R00996, EC 4.3.1.19). Catalysed by threonine dehydratase: ilvA.
- Penicillin <=> 6-Aminopenicillanate. Penicillin + H2O <=> Carboxylate + 6-Aminopenicillanate (R02170, EC 3.5.1.11). Catalysed by penicillin G amidase: dnl_02670.
- Penicillin <=> Penicilloic acid. Penicillin + H2O <=> Penicilloic acid (R06363, EC 3.5.2.6). Catalysed by beta-lactamase class A: dnl_40040.
- Aminofructose 6-phosphate <=> Iminoerythrose 4-phosphate. Aminofructose 6-phosphate + D-Ribose 5-phosphate <=> Iminoerythrose 4-phosphate + Sedoheptulose 7-phosphate (R06590, EC 2.2.1.1). Catalysed by transketolase: tkt.
- AMP <=> ADP. ATP + AMP <=> 2 ADP (R00127, EC 2.7.4.3). Catalysed by adenylate kinase: adk (dnl_48830).
- IMP <=> 1-(5'-Phosphoribosyl)-5-formamido-4-imidazolecarboxamide. IMP + H2O <=> 1-(5'-Phosphoribosyl)-5-formamido-4-imidazolecarboxamide (R01127, EC 3.5.4.10). Catalysed by phosphoribosylaminoimidazolecarboxamide formyltransferase / IMP cyclohydrolase: purH (dnl_28000), dnl_28010.
- IMP <=> Xanthosine 5'-phosphate. IMP + NAD+ + H2O <=> Xanthosine 5'-phosphate + NADH + H+ (R01130, EC 1.1.1.205). Catalysed by IMP dehydrogenase: guaB (dnl_20580).
- Xanthosine 5'-phosphate <=> Xanthine. Xanthosine 5'-phosphate + Diphosphate <=> Xanthine + 5-Phospho-alpha-D-ribose 1-diphosphate (R02142, EC 2.4.2.22, 2.4.2.8). Catalysed by hypoxanthine phosphoribosyltransferase: hpt (dnl_50760); xanthine phosphoribosyltransferase: gpt (dnl_64170).
- Xanthosine 5'-phosphate <=> Xanthosine. Xanthosine 5'-phosphate + H2O <=> Xanthosine + Orthophosphate (R02719, EC 3.1.3.5). Catalysed by 5'/3'-nucleotidase: surE (dnl_32190); 5'-nucleotidase / UDP-sugar diphosphatase: dnl_27040.
- Xanthosine <=> Xanthine. Xanthosine + Orthophosphate <=> Xanthine + alpha-D-Ribose 1-phosphate (R02297, EC 2.4.2.1). Catalysed by purine-nucleoside phosphorylase: punA (dnl_28380).
- L-Asparagine <=> L-Aspartate. L-Asparagine + H2O <=> L-Aspartate + Ammonia (R00485, EC 3.5.1.1). Catalysed by L-asparaginase: dnl_16820.
- Sulfate <=> Adenylyl sulfate. ATP + Sulfate <=> Diphosphate + Adenylyl sulfate (R00529, EC 2.7.7.4). Catalysed by sulfate adenylyltransferase: cysC (dnl_19150), sat (dnl_63560).
- L-Asparagine <=> L-Aspartate. ATP + L-Aspartate + L-Glutamine + H2O <=> AMP + Diphosphate + L-Asparagine + L-Glutamate (R00578, EC 6.3.5.4). Catalysed by asparagine synthase (glutamine-hydrolysing): dnl_06020, asnB1 (dnl_42480), asnB2 (dnl_42590).
- 5-Phosphoribosylamine <=> 5-Phospho-alpha-D-ribose 1-diphosphate. 5-Phosphoribosylamine + Diphosphate + L-Glutamate <=> L-Glutamine + 5-Phospho-alpha-D-ribose 1-diphosphate + H2O (R01072, EC 2.4.2.14). Catalysed by amidophosphoribosyltransferase: purF (dnl_58500).
- L-Leucine <=> 4-Methyl-2-oxopentanoate. L-Leucine + 2-Oxoglutarate <=> 4-Methyl-2-oxopentanoate + L-Glutamate (R01090, EC 2.6.1.42). Catalysed by branched-chain amino acid aminotransferase: dnl_02550, ilvE1, ilvE2.
- Butanoyl-CoA <=> Crotonoyl-CoA. Butanoyl-CoA + FAD <=> FADH2 + Crotonoyl-CoA (R01175, EC 1.3.8.1, 1.3.8.7). Catalysed by butyryl-CoA dehydrogenase: bcd (dnl_39880), dnl_55730; acyl-CoA dehydrogenase: dnl_42340.
- N-Acetylornithine <=> N-Acetyl-L-glutamate 5-semialdehyde. N-Acetylornithine + 2-Oxoglutarate <=> N-Acetyl-L-glutamate 5-semialdehyde + L-Glutamate (R02283, EC 2.6.1.11). Catalysed by acetylornithine/N-succinyldiaminopimelate aminotransferase: argD (dnl_25750).
- (S)-3-Hydroxybutanoyl-CoA <=> Crotonoyl-CoA. (S)-3-Hydroxybutanoyl-CoA <=> Crotonoyl-CoA + H2O (R03026, EC 4.2.1.150). Catalysed by short-chain-enoyl-CoA hydratase: dnl_23960, crt (dnl_27460), dnl_30080, dnl_35820.
- (S)-2-Methylbutanoyl-CoA <=> 2-Methylbut-2-enoyl-CoA. (S)-2-Methylbutanoyl-CoA + Acceptor <=> 2-Methylbut-2-enoyl-CoA + Reduced acceptor (R03172, EC 1.3.8.1, 1.3.8.5, 1.3.8.7). Catalysed by butyryl-CoA dehydrogenase: bcd, dnl_55730; acyl-CoA dehydrogenase: dnl_42340; short-chain 2-methylacyl-CoA dehydrogenase: acdA2 (dnl_30090).
- 5-Phosphoribosylamine <=> 5'-Phosphoribosylglycinamide. ATP + 5-Phosphoribosylamine + Glycine <=> ADP + Orthophosphate + 5'-Phosphoribosylglycinamide (R04144, EC 6.3.4.13). Catalysed by phosphoribosylamine---glycine ligase: purD (dnl_50810).
- 5'-Phosphoribosylglycinamide <=> 5'-Phosphoribosyl-N-formylglycinamide. 10-Formyltetrahydrofolate + 5'-Phosphoribosylglycinamide <=> Tetrahydrofolate + 5'-Phosphoribosyl-N-formylglycinamide (R04325, EC 2.1.2.2). Catalysed by phosphoribosylglycinamide formyltransferase 1: purN (dnl_12220).
- 5'-Phosphoribosyl-N-formylglycinamide <=> 2-(Formamido)-N1-(5'-phosphoribosyl)acetamidine. ATP + 5'-Phosphoribosyl-N-formylglycinamide + L-Glutamine + H2O <=> ADP + Orthophosphate + 2-(Formamido)-N1-(5'-phosphoribosyl)acetamidine + L-Glutamate (R04463, EC 6.3.5.3). Catalysed by phosphoribosylformylglycinamidine synthase subunit PurQ / glutaminase: dnl_17150; phosphoribosylformylglycinamidine synthase subunit PurSL: purL (dnl_17160).
- 2-(Formamido)-N1-(5'-phosphoribosyl)acetamidine <=> Aminoimidazole ribotide. ATP + 2-(Formamido)-N1-(5'-phosphoribosyl)acetamidine <=> ADP + Orthophosphate + Aminoimidazole ribotide (R04208, EC 6.3.3.1). Catalysed by phosphoribosylformylglycinamidine cyclo-ligase: purM (dnl_57440).
- 1-(5-Phospho-D-ribosyl)-5-amino-4-imidazolecarboxylate <=> 1-(5'-Phosphoribosyl)-5-amino-4-(N-succinocarboxamide)-imidazole. ATP + 1-(5-Phospho-D-ribosyl)-5-amino-4-imidazolecarboxylate + L-Aspartate <=> ADP + Orthophosphate + 1-(5'-Phosphoribosyl)-5-amino-4-(N-succinocarboxamide)-imidazole (R04591, EC 6.3.2.6). Catalysed by phosphoribosylaminoimidazole-succinocarboxamide synthase: purC (dnl_35780).
- 1-(5'-Phosphoribosyl)-5-amino-4-(N-succinocarboxamide)-imidazole <=> 1-(5'-Phosphoribosyl)-5-amino-4-imidazolecarboxamide. 1-(5'-Phosphoribosyl)-5-amino-4-(N-succinocarboxamide)-imidazole <=> Fumarate + 1-(5'-Phosphoribosyl)-5-amino-4-imidazolecarboxamide (R04559, EC 4.3.2.2). Catalysed by adenylosuccinate lyase: purB (dnl_38360).
- 1-(5'-Phosphoribosyl)-5-amino-4-imidazolecarboxamide <=> 1-(5'-Phosphoribosyl)-5-formamido-4-imidazolecarboxamide. 10-Formyltetrahydrofolate + 1-(5'-Phosphoribosyl)-5-amino-4-imidazolecarboxamide <=> Tetrahydrofolate + 1-(5'-Phosphoribosyl)-5-formamido-4-imidazolecarboxamide (R04560, EC 2.1.2.3). Catalysed by phosphoribosylaminoimidazolecarboxamide formyltransferase / IMP cyclohydrolase: purH, dnl_28010.
- 2-Octaprenyl-6-methoxy-1,4-benzoquinone <=> 2-Octaprenyl-3-methyl-6-methoxy-1,4-benzoquinone. 2-Octaprenyl-6-methoxy-1,4-benzoquinone + S-Adenosyl-L-methionine <=> 2-Octaprenyl-3-methyl-6-methoxy-1,4-benzoquinone + S-Adenosyl-L-homocysteine (R04990). Catalysed by demethylmenaquinone methyltransferase / 2-methoxy-6-polyprenyl-1,4-benzoquinol methylase: ubiE1, ubiE.
- 2-Octaprenyl-3-methyl-5-hydroxy-6-methoxy-1,4-benzoquinone <=> Ubiquinone-8. 2-Octaprenyl-3-methyl-5-hydroxy-6-methoxy-1,4-benzoquinone + S-Adenosyl-L-methionine <=> Ubiquinone-8 + S-Adenosyl-L-homocysteine (R05614, EC 2.1.1.64). Catalysed by 2-polyprenyl-6-hydroxyphenyl methylase / 3-demethylubiquinone-9 3-methyltransferase: ubiG.
- UDP-glucose <=> D-Glucose 1-phosphate. UTP + D-Glucose 1-phosphate <=> Diphosphate + UDP-glucose (R00289, EC 2.7.7.9). Catalysed by UTP--glucose-1-phosphate uridylyltransferase: dnl_60520.
- D-Fructose <=> D-Fructose 6-phosphate. ATP + D-Fructose <=> ADP + D-Fructose 6-phosphate (R00760, EC 2.7.1.4). Catalysed by fructokinase: dnl_43720.
- UDP-glucose <=> Sucrose 6'-phosphate. UDP-glucose + D-Fructose 6-phosphate <=> UDP + Sucrose 6'-phosphate (R00766, EC 2.4.1.14). Catalysed by sucrose-phosphate synthase: dnl_43730.
- Enzyme N6-(dihydrolipoyl)lysine + NAD+ <=> Enzyme N6-(lipoyl)lysine + NADH + H+ (R07618, EC 1.8.1.4). Catalysed by dihydrolipoyl dehydrogenase: lpdA, dnl_44030.

Other genes on the map:
- ppdK (dnl_29870): Pyruvate, phosphate dikinase [K01006; EC 2.7.9.1]
- dnl_49400: Pyruvate phosphate dikinase, PEP/pyruvate-binding [K01006; EC 2.7.9.1]

Modules complete in this genome:
- Lysine biosynthesis, DAP aminotransferase pathway, aspartate => lysine (M00527)
- Valine/isoleucine biosynthesis, pyruvate => valine / 2-oxobutanoate => isoleucine (M00019)
- Cysteine biosynthesis, serine => cysteine (M00021)
- Shikimate pathway, phosphoenolpyruvate + erythrose-4P => chorismate (M00022)
- Tryptophan biosynthesis, chorismate => tryptophan (M00023)
- Threonine biosynthesis, aspartate => homoserine => threonine (M00018)
- Leucine biosynthesis, 2-oxoisovalerate => 2-oxoisocaproate (M00432)
- Heme biosynthesis, archaea, siroheme => heme (M00847)
- dTDP-L-Rha biosynthesis, Glc-1P => dTDP-L-Rha (M00793)
